1307427.5 (emmamglass/PATHGENN): Biotin metabolism
Organism: Fusobacterium vincentii ChDC F8
7 reactions and 8 genes.
The model file names no subsystems; reactions are grouped by the subsystem or pathway that their identifiers have in BiGG, VMH, KEGG or MetaCyc, so a group may be only a fragment of its pathway.
Identifiers like fnc:HMPREF0946_00322 are KEGG genes, often of other species, which seem to stand in for this genome's matching genes.

1. 6-Carboxyhexanoyl-Coa:L-Alanine C-Carboxyhexanoyltransferase (Decarboxylating) (rxn02297_c), EC 2.3.1.47
   Pimeloyl-CoA + L-Alanine + H+ ⇌ 8-Amino-7-oxononanoate + CoA + CO2  (cytosol)
   Genes: fnc:HMPREF0946_00322

2. 7,8-diaminonanoate transaminase (rxn27779_c), EC 2.6.1.62
   S-Adenosyl-L-methionine + 8-Amino-7-oxononanoate ⇌ 7-8-Diaminononanoate + S-Adenosyl-4-methylthio-2-oxobutanoate  (cytosol)
   Genes: fnt:HMPREF0405_00770

3. 7,8-Diaminononanoate:carbon-dioxide cyclo-ligase (rxn27785_c), EC 6.3.3.3
   ATP + CO2 + 7-8-Diaminononanoate → Dethiobiotin + ADP + Phosphate + 3 H+  (cytosol)
   Genes: fnt:HMPREF0405_00771

4. S-Adenosyl-L-Methionine:Malonyl-Coa O-Methyltransferase (rxn16385_c), EC 2.1.1.197
   S-Adenosyl-L-methionine + Malonyl-CoA ⇌ Malonyl-CoA methyl ester + S-Adenosyl-homocysteine  (cytosol)
   Genes: cbn:CbC4_0593 or phei:NCTC12003_02897 or fnc:HMPREF0946_00324

5. Biotin:CoA ligase (AMP-forming) (rxn00792_c), EC 6.2.1.11, 6.3.4.10, 6.3.4.11
   BIOT + ATP → Biotinyl-5-AMP + PPi  (cytosol)
   Genes: fnt:HMPREF0405_01753

6. Biotinyl-5'-AMP:apo-[carboxylase] ligase (AMP-forming) (rxn06864_c), EC 6.3.4.10, 6.3.4.11, 6.3.4.15
   Apo-[carboxylase] + Biotinyl-5-AMP ⇌ AMP + 2 H+ + Holo-[carboxylase]  (cytosol)
   Genes: fnt:HMPREF0405_01753

7. Pimelyl-[Acyl-Carrier Protein] Methyl Ester Hydrolase (rxn16573_c), EC 3.1.1.85
   O-[S-(6-methoxycarbonylhexanoyl)pantetheine-4'-phosphoryl]-L-serine(1-) residue + H2O ⇌ 7-Hydroxy-7-oxoheptanoyl-[acyl-carrier protein] + Methanol  (cytosol)
   Genes: fnc:HMPREF0946_00323

Genes: fnc:HMPREF0946_00322, cbn:CbC4_0593, phei:NCTC12003_02897, fnc:HMPREF0946_00324, fnt:HMPREF0405_00770, fnt:HMPREF0405_01753, fnc:HMPREF0946_00323, fnt:HMPREF0405_00771